filtered-Reactions.tbl (DriesClose/Validation-PaRMMoSaHN): folate transformations II
Organism: an organism or community that the file does not name
13 reactions and 5 genes.

1. 5,10-methylenetetrahydrofolate:NADP+ oxidoreductase (rxn00907_c0), EC 1.5.1.5
   NADP + 5-10-Methylenetetrahydrofolate <=> NADPH + 5-10-Methenyltetrahydrofolate  (cytosol)
   Genes: EABAIN_04590

2. 5,10-Methenyltetrahydrofolate 5-hydrolase(decyclizing) (rxn01211_c0), EC 3.5.4.9
   H2O + 5-10-Methenyltetrahydrofolate <=> H+ + 10-Formyltetrahydrofolate  (cytosol)
   Genes: EABAIN_04590

3. 5,10-Methylenetetrahydrofolate:dUMP C-methyltransferase (rxn01520_c0), EC 2.1.1.45
   5-10-Methylenetetrahydrofolate + dUMP => Dihydrofolate + dTMP  (cytosol)
   Genes: EABAIN_07955

4. TMDSf (rxn11007_c0), EC 2.1.1.45
   5-10-Methylenetetrahydrofolate + dUMP + FMNH2 <=> H+ + FMN + Tetrahydrofolate + dTMP  (cytosol)
   Genes: EABAIN_07955

5. 5,6,7,8-Tetrahydrofolate:NAD+ oxidoreductase (rxn00684_c0), EC 1.5.1.3, 1.5.1.4
   NAD + Tetrahydrofolate <=> H+ + NADH + Dihydrofolate  (cytosol)
   Genes: EABAIN_06130

6. 5,6,7,8-Tetrahydrofolate:NADP+ oxidoreductase (rxn00686_c0), EC 1.5.1.3, 1.5.1.4
   NADP + Tetrahydrofolate <=> H+ + NADPH + Dihydrofolate  (cytosol)
   Genes: EABAIN_06130

7. Dihydrofolate:NAD+ oxidoreductase (rxn01601_c0), EC 1.5.1.3, 1.5.1.4
   NAD + Dihydrofolate <=> H+ + NADH + Folate  (cytosol)
   Genes: EABAIN_06130

8. Dihydrofolate:NADP+ oxidoreductase (rxn01602_c0), EC 1.5.1.3, 1.5.1.4
   H+ + NADPH + Folate => NADP + Dihydrofolate  (cytosol)
   Genes: EABAIN_06130

9. 5,6,7,8-tetrahydrofolate:NADP+ oxidoreductase (rxn12649_c0), EC 1.5.1.3, 1.5.1.4
   2 H+ + 2 NADPH + Folate => 2 NADP + Tetrahydrofolate  (cytosol)
   Genes: EABAIN_06130

10. Formate:tetrahydrofolate ligase (ADP-forming) (rxn00690_c0), EC 6.3.4.3
   ATP + Formate + Tetrahydrofolate => Phosphate + ADP + 10-Formyltetrahydrofolate  (cytosol)
   Genes: EABAIN_05345

11. 5,10-Methylenetetrahydrofolate:glycine hydroxymethyltransferase (rxn00692_c0), EC 2.1.2.1
   H2O + Glycine + 5-10-Methylenetetrahydrofolate <=> L-Serine + Tetrahydrofolate  (cytosol)
   Genes: EABAIN_03080

12. 5,10-methylenetetrahydromethanopterin:glycine hydroxymethyltransferase (rxn15964_c0), EC 2.1.2.1
   L-Serine + H4MPT => H2O + Glycine + 5,10-Methylenetetrahydromethanopterin  (cytosol)
   Genes: EABAIN_03080 Closed in the default model.

13. 5,6,7,8-Tetrahydrofolate:NAD+ oxidoreductase (rxn14120_c0), EC 1.5.1.3, 1.5.1.4
   2 H+ + 2 NADH + Folate => 2 NAD + Tetrahydrofolate  (cytosol)
   Genes: EABAIN_06130

Genes: EABAIN_06130, EABAIN_05345, EABAIN_03080, EABAIN_04590, EABAIN_07955